One subsystem of AGORA2 Escherichia coli 10 0821, a genome-scale metabolic model of Escherichia coli 10 0821, version 2.01: 21 reactions and 23 genes.

- N2-Acetyl-L-aminoadipyl-delta-phosphate + Nicotinamide adenine dinucleotide phosphate - reduced -> N2-Acetyl-L-aminoadipate semialdehyde + Nicotinamide adenine dinucleotide phosphate + hydrogenphosphate in the cytosol. Lysine biosynthesis AAA pathway 2/AcetylCoA to Lysine, encoded by WP_000799956.1 or BD73_RS04925. MetaNetX MNXR22677.
- Water + Lysopine + Nicotinamide adenine dinucleotide phosphate <-> proton + L-lysine + Nicotinamide adenine dinucleotide phosphate - reduced + Pyruvate in the cytosol. N2-(D-1-carboxylethyl)-L-lysine:NADP+ oxidoreductase (L-lysine-forming), encoded by BD73_RS20420 or WP_001301911.1.
- L-lysine <-> (3S)-3,6-Diaminohexanoate in the cytosol. Lysine 2,3-aminomutase (EC 5.4.3.2), encoded by BD73_RS01210. MetaNetX MNXR3345.
- proton + L-lysine -> 1,5-Diaminopentane + Carbon dioxide in the cytosol. lysine decarboxylase (EC 4.1.1.18), encoded by (WP_032287778.1 or WP_000978640.1) or BD73_RS01285 or BD73_RS21615. MetaNetX MNXR3346.
- 1,5-Diaminopentane + 2-Oxoglutarate -> L-glutamate + Water + proton + Piperideine in the cytosol. Cadaverine aminotranferase, no gene assigned.
- 5-Aminopentanoate + 2-Oxoglutarate <-> L-glutamate + 5-Oxopentanoate in the cytosol. 5-aminopentanoate:2-oxoglutarate aminotransferase (EC 2.6.1.48), no gene assigned. MetaNetX MNXR30727.
- 2-Oxoglutarate + N-Succinyl-LL-2,6-diaminoheptanedioate <-> L-glutamate + N-Succinyl-2-L-amino-6-oxoheptanedioate in the cytosol. succinyldiaminopimelate transaminase (EC 2.6.1.17), encoded by 1005469.3.4057_8.peg. MetaNetX MNXR32377.
- Water + Nicotinamide adenine dinucleotide + 5-Oxopentanoate <-> Glutarate + 2 proton + Nicotinamide adenine dinucleotide - reduced in the cytosol. glutarate-semialdehyde:NAD+ oxidoreductase (EC 1.2.1.20), no gene assigned. MetaNetX MNXR4009.
- ATP + Coenzyme A + Glutarate -> ADP + glutaryl-CoA(5-) + hydrogenphosphate in the cytosol. glutaryl-CoA synthetase (EC 6.2.1.6), no gene assigned.
- 2 Water + Nicotinamide adenine dinucleotide + Piperideine -> 5-Aminopentanoate + proton + Nicotinamide adenine dinucleotide - reduced in the cytosol. Piperideine dehydrogenase (EC 1.5.1), no gene assigned.
- L-lysine <-> D-lysine in the cytosol. Lysine racemase, encoded by BD73_RS09705 or BD73_RS02875.
- D-lysine <-> 2,5-Diaminohexanoate in the cytosol. D-2,6-Diaminohexanoic acid 5,6-aminomutase, encoded by WP_000045277.1.
- L-Aspartate 4-semialdehyde + Pyruvate <-> 4-hydroxy-tetrahydrodipicolinate + Water + proton in the cytosol. 4-hydroxy-tetrahydrodipicolinate synthase, encoded by 1005469.3.3213.peg.
- 4-hydroxy-tetrahydrodipicolinate + proton + Nicotinamide adenine dinucleotide - reduced <-> Water + Nicotinamide adenine dinucleotide + 2,3,4,5-Tetrahydrodipicolinate in the cytosol. 4-hydroxy-tetrahydrodipicolinate reductase, encoded by 1005469.3.254.peg.
- Water + Succinyl-CoA + 2,3,4,5-Tetrahydrodipicolinate -> Coenzyme A + N-Succinyl-2-L-amino-6-oxoheptanedioate in the cytosol. tetrahydrodipicolinate succinylase (EC 2.3.1.117), encoded by 1005469.3.394.peg. MetaNetX MNXR5036.
- Water + N6-Acetyl-LL-2,6-diaminoheptanedioate <-> LL-2,6-Diaminoheptanedioate + Acetate in the cytosol. N-acetyl-L,L-diaminopimelate deacetylase (EC 3.5.1.47), encoded by 1005469.3.4549_17.peg. MetaNetX MNXR6536.
- LL-2,6-Diaminoheptanedioate <-> meso-2,6-Diaminoheptanedioate in the cytosol. diaminopimelate epimerase (EC 5.1.1.7), encoded by WP_001160654.1 or BD73_RS03045. MetaNetX MNXR1432.
- meso-2,6-Diaminoheptanedioate + proton -> Carbon dioxide + L-lysine in the cytosol. diaminopimelate decarboxylase (EC 4.1.1.20), encoded by 1005469.3.2897_21.peg or 1005469.3.4565_22.peg. MetaNetX MNXR1430.
- S-Adenosyl-L-methionine + Peptidyl-L-lysine -> Protein N6-Methyl-L-Lysine + S-Adenosyl-L-homocysteine in the cytosol. HMR 6975 (EC 2.1.1.43), encoded by BD73_RS10230. Rhea 51739; KEGG R03875.
- Protein N6-Methyl-L-Lysine + S-Adenosyl-L-methionine -> Protein N6,N6-dimethyl-L-lysine + S-Adenosyl-L-homocysteine in the cytosol. S-Adenosyl-L-Methionine:Cytochrome-C-L-Lysine N6-Methyltransferase (EC 2.1.1.43), encoded by BD73_RS10230. Rhea 54199; KEGG R04866.
- Water + N-Succinyl-LL-2,6-diaminoheptanedioate -> LL-2,6-Diaminoheptanedioate + Succinate in the cytosol. succinyl-diaminopimelate desuccinylase (EC 3.5.1.18), encoded by 1005469.3.3206.peg. MetaNetX MNXR4792.

Subsystem: Lysine metabolism